818.23 (emmamglass/PATHGENN): Riboflavin metabolism
Organism: Bacteroides thetaiotaomicron
10 reactions and 15 genes.
The model file names no subsystems; reactions are grouped by the subsystem or pathway that their identifiers have in BiGG, VMH, KEGG or MetaCyc, so a group may be only a fragment of its pathway.
Identifiers like erm:EYR00_04730 are KEGG genes, often of other species, which seem to stand in for this genome's matching genes.

1. 5-amino-6-(5-phosphoribitylamino)uracil phosphatase (rxn31834_c), EC 3.1.3.-, 3.1.3.104
   5-Amino-6--5-phosphoribitylaminouracil + H2O => 4--1-D-Ribitylamino-5-aminouracil + Phosphate  (cytosol)
   Genes: erm:EYR00_04730 or hmn:HM131_02740 or btho:Btheta7330_02583 or vir:X953_14260 or vig:BKP57_17365 or zdf:AN401_18795

2. 5-amino-6-(D-ribitylamino)uracil butanedionetransferase (rxn32021_c), EC 2.5.1.78
   3-4-dihydroxy-2-butanone4-phosphate + 4--1-D-Ribitylamino-5-aminouracil => 6-7-Dimethyl-8--1-D-ribityllumazine + 2 H2O + Phosphate + H+  (cytosol)
   Genes: bth:BT_4253

3. 6,7-Dimethyl-8-(1-D-ribityl)lumazine:6,7-dimethyl-8-(1-D-ribityl) (rxn32591_c), EC 2.5.1.9
   H+ + 2 6-7-Dimethyl-8--1-D-ribityllumazine => Riboflavin + 4--1-D-Ribitylamino-5-aminouracil  (cytosol)
   Genes: btho:Btheta7330_01902

4. ATP:riboflavin 5'-phosphotransferase (rxn32424_c), EC 2.7.1.26
   ATP + Riboflavin <=> ADP + FMN  (cytosol)
   Genes: sbr:SY1_23010 or bth:BT_2543

5. Fmn Hydrolase (rxn38689_c), EC 3.1.3.-, 3.1.3.102, 3.1.3.2
   FMN + H2O => Riboflavin + Phosphate + H+  (cytosol)
   Genes: erm:EYR00_04730 or mtai:Mtai_v1c23750 or zdf:AN401_18795 or gag:Glaag_0040

6. ATP:FMN adenylyltransferase (rxn33129_c), EC 2.7.7.2
   ATP + FMN => PPi + FAD  (cytosol)
   Genes: sbr:SY1_23010 or bth:BT_2543

7. 5-Amino-6-(5-Phosphoribitylamino)Uracil:Nadp+ 1'-Oxidoreductase (rxn33143_c), EC 1.1.1.193
   NADP + 5-Amino-6--5-phosphoribitylaminouracil <=> NADPH + H+ + 5-Amino-6--5-phosphoribosylaminouracil  (cytosol)
   Genes: btho:Btheta7330_04568

8. GTP 7,8-8,9-dihydrolase (diphosphate-forming) (rxn32287_c), EC 3.5.4.25
   3 H2O + GTP => PPi + Formate + 3 H+ + 2,5-Diamino-6-(5'-phosphoribosylamino)-4-pyrimidineone  (cytosol)
   Genes: arn:CGK93_10245 or bth:BT_2416

9. 2,5-Diamino-6-hydroxy-4-(5-phosphoribosylamino)-pyrimidine 2-aminohydrolase (rxn32932_c), EC 3.5.4.26
   2,5-Diamino-6-(5'-phosphoribosylamino)-4-pyrimidineone + H2O + H+ => 5-Amino-6--5-phosphoribosylaminouracil + NH3  (cytosol)
   Genes: btho:Btheta7330_04568

10. 3,4-Dihydroxy-2-butanone 4-phosphate synthase (rxn32814_c), EC 4.1.99.12
   D-Ribulose5-phosphate => Formate + H+ + 3-4-dihydroxy-2-butanone4-phosphate  (cytosol)
   Genes: bth:BT_2416

Genes: erm:EYR00_04730, hmn:HM131_02740, btho:Btheta7330_02583, vir:X953_14260, vig:BKP57_17365, zdf:AN401_18795, mtai:Mtai_v1c23750, gag:Glaag_0040, btho:Btheta7330_04568, bth:BT_4253, sbr:SY1_23010, bth:BT_2543, btho:Btheta7330_01902, arn:CGK93_10245, bth:BT_2416